Glycolysis / Gluconeogenesis in Arabidopsis thaliana
Subsystem of Arabidopsis (sysbiolux/ISB705MetabolicNetworkModeling), a genome-scale metabolic model of Arabidopsis thaliana. It holds 39 reactions and 72 genes.
The model file names no subsystems; reactions are grouped by the subsystem or pathway that their identifiers have in BiGG, VMH, KEGG or MetaCyc, so a group may be only a fragment of its pathway.

reaction | equation | compartment | EC | gene rule | PMID
R00658_c: enolase, putative | 2-Phospho-D-glycerate_c <=> H2O_c + Phosphoenolpyruvate_c | cytosol | - | ENO1 [AT1G74030] or LOS2 [AT2G36530] | -
R00710_c: aldehyde dehydrogenase, mitochondrial (ALDH3) | Acetaldehyde + H2O_c + NAD+ <=> Acetate_c + H+_c + NADH | cytosol | - | - | -
R00703_c: L-lactate dehydrogenase, putative | (S)-Lactate + NAD+ <=> H+_c + NADH + Pyruvate_c | cytosol | - | AT4G17260 | -
R00754_c: alcohol dehydrogenase, putative | Ethanol + NAD+ <=> Acetaldehyde + H+_c + NADH | cytosol | - | - | -
R01061_c: glyceraldehyde 3-phosphate dehydrogenase, chloroplast, putative / NADP-dependent glyceraldehydephosphate dehydrogenase, putative | (2R)-2-Hydroxy-3-(phosphonooxy)-propanal_c + NAD+ + Orthophosphate_c <=> 3-Phospho-D-glyceroyl phosphate + H+_c + NADH | cytosol | - | GAPA-2 [AT1G12900] or GAPC2 [AT1G13440] or GAPCP-2 [AT1G16300] or GAPB [AT1G42970] or GAPCP-1 [AT1G79530] or GAPC1 [AT3G04120] or GAPA [AT3G26650] | -
R01512_c: phosphoglycerate kinase, putative | 3-Phospho-D-glycerate_c + ATP_c <=> 3-Phospho-D-glyceroyl phosphate + ADP_c | cytosol | - | AT1G56190 or PGK [AT1G79550] or PGK1 [AT3G12780] | -
R00200_c: pyruvate kinase, putative | ADP_c + Phosphoenolpyruvate_c => ATP_c + Pyruvate_c | cytosol | - | PKp3 [AT1G32440] or AT3G04050 or AT3G25960 or AT3G49160 or AT3G52990 or AT3G55650 or AT3G55810 or AT4G26390 or AT5G08570 or PKP-BETA1 [AT5G52920] or AT5G56350 or AT5G63680 | -
R00341_c: phosphoenolpyruvate carboxykinase [ATP], putative / PEP carboxykinase, putative / PEPCK, putative | ATP_c + Oxaloacetate_c => ADP_c + CO2_c + Phosphoenolpyruvate_c | cytosol | - | PCK1 [AT4G37870] or PCK2 [AT5G65690] | -
R01600_c: hexokinase, putative | ATP_c + beta-D-Glucose => ADP_c + beta-D-Glucose 6-phosphate | cytosol | - | HXK3 [AT1G47840] or HXK2 [AT2G19860] or HXK1 [AT4G29130] or HKL3 [AT4G37840] | -
R02739_c: glucose-6-phosphate isomerase, cytosolic (GPI) (phosphoglucose isomerase) (PGI) (phosphohexose isomerase) (PHI) (sp|P34795) | alpha-D-Glucose 6-phosphate_c <=> beta-D-Glucose 6-phosphate | cytosol | - | - | -
R03321_c: glucose-6-phosphate isomerase, putative | beta-D-Glucose 6-phosphate <=> beta-D-Fructose 6-phosphate | cytosol | - | PGI1 [AT4G24620] or AT5G42740 | -
R02740_c: glucose-6-phosphate isomerase, putative | alpha-D-Glucose 6-phosphate_c <=> beta-D-Fructose 6-phosphate | cytosol | - | PGI1 [AT4G24620] or AT5G42740 | -
R04779_c: ATP:D-fructose-6-phosphate 1-phosphotransferase | ATP_c + beta-D-Fructose 6-phosphate => ADP_c + beta-D-Fructose 1,6-bisphosphate | cytosol | - | PFK5 [AT2G22480] or PFK3 [AT4G26270] or PFK1 [AT4G29220] or PFK6 [AT4G32840] or PFK7 [AT5G56630] or PFK4 [AT5G61580] | -
R01070N_c: fructose-bisphosphate aldolase, putative | beta-D-Fructose 1,6-bisphosphate <=> (2R)-2-Hydroxy-3-(phosphonooxy)-propanal_c + Glycerone phosphate_c | cytosol | - | PDE345 [AT2G01140] or FBA1 [AT2G21330] or FBA6 [AT2G36460] or FBA8 [AT3G52930] or FBA7 [AT4G26520] or FBA5 [AT4G26530] or FBA2 [AT4G38970] or FBA4 [AT5G03690] | -
R01015_c: triosephosphate isomerase, chloroplast, putative | (2R)-2-Hydroxy-3-(phosphonooxy)-propanal_c <=> Glycerone phosphate_c | cytosol | - | TIM [AT2G21170] or TPI [AT3G55440] | -
R04780_c: fructose-1,6-bisphosphatase, putative / D-fructose-1,6-bisphosphate 1-phosphohydrolase, putative / FBPase, putative | H2O_c + beta-D-Fructose 1,6-bisphosphate => Orthophosphate_c + beta-D-Fructose 6-phosphate | cytosol | - | FBP [AT1G43670] or HCEF1 [AT3G54050] | -
R01786_c: hexokinase, putative | ATP_c + alpha-D-Glucose_c => ADP_c + alpha-D-Glucose 6-phosphate_c | cytosol | - | HXK3 [AT1G47840] or HXK2 [AT2G19860] or HXK1 [AT4G29130] or HKL3 [AT4G37840] | -
R00959_c: phosphoglucomutase, cytoplasmic, putative / glucose phosphomutase, putative | D-Glucose 1-phosphate <=> alpha-D-Glucose 6-phosphate_c | cytosol | - | - | -
R01788_c: alpha-D-Glucose 6-phosphate phosphohydrolase | H2O_c + alpha-D-Glucose 6-phosphate_c => Orthophosphate_c + alpha-D-Glucose_c | cytosol | - | - | -
R01602_c: aldose 1-epimerase family protein | alpha-D-Glucose_c <=> beta-D-Glucose | cytosol | - | AT3G17940 or AT3G47800 or AT5G15140 | -
R00014_c: pyruvate dehydrogenase E1 component alpha subunit, chloroplast | Pyruvate_c + Thiamin diphosphate_c => 2-(alpha-Hydroxyethyl)thiamine diphosphate + CO2_c | cytosol | - | PDH-E1 ALPHA [AT1G01090] or IAR4 [AT1G24180] or PDH-E1 BETA [AT1G30120] or E1 ALPHA [AT1G59900] or AT2G34590 or CSR1 [AT3G48560] or AT4G33070 or AT5G01320 or PDC3 [AT5G01330] or MAB1 [AT5G50850] or PDC2 [AT5G54960] | -
R00755_c: pyruvate decarboxylase, putative | 2-(alpha-Hydroxyethyl)thiamine diphosphate => Acetaldehyde + Thiamin diphosphate_c | cytosol | - | AT4G33070 or AT5G01320 or PDC3 [AT5G01330] or PDC2 [AT5G54960] | -
R03270_c: pyruvate dehydrogenase E1 component alpha subunit, chloroplast | 2-(alpha-Hydroxyethyl)thiamine diphosphate + Lipoamide => S-Acetyldihydrolipoamide + Thiamin diphosphate_c | cytosol | - | PDH-E1 ALPHA [AT1G01090] or IAR4 [AT1G24180] or PDH-E1 BETA [AT1G30120] or E1 ALPHA [AT1G59900] or AT2G34590 or MAB1 [AT5G50850] | -
R00658_p: enolase, putative | 2-Phospho-D-glycerate_p <=> H2O_p + Phosphoenolpyruvate_p | plastid | - | ENO1 [AT1G74030] or LOS2 [AT2G36530] | -
R04780_p: fructose-1,6-bisphosphatase, putative / D-fructose-1,6-bisphosphate 1-phosphohydrolase, putative / FBPase, putative | H2O_p + beta-D-Fructose 1,6-bisphosphate => Orthophosphate_p + beta-D-Fructose 6-phosphate | plastid | - | FBP [AT1G43670] or HCEF1 [AT3G54050] | -
R01061_p: glyceraldehyde 3-phosphate dehydrogenase A, chloroplast (GAPA) / NADP-dependent glyceraldehydephosphate dehydrogenase subunit A | (2R)-2-Hydroxy-3-(phosphonooxy)-propanal_p + NAD+ + Orthophosphate_p <=> 3-Phospho-D-glyceroyl phosphate + H+_p + NADH | plastid | - | GAPA-2 [AT1G12900] or GAPC2 [AT1G13440] or GAPCP-2 [AT1G16300] or GAPB [AT1G42970] or GAPCP-1 [AT1G79530] or GAPC1 [AT3G04120] | -
R01063_p: glyceraldehyde 3-phosphate dehydrogenase, chloroplast, putative / NADP-dependent glyceraldehydephosphate dehydrogenase, putative | (2R)-2-Hydroxy-3-(phosphonooxy)-propanal_p + NADP+ + Orthophosphate_p <=> 3-Phospho-D-glyceroyl phosphate + H+_p + NADPH | plastid | - | - | -
R01512_p: phosphoglycerate kinase, putative | 3-Phospho-D-glycerate_p + ATP_p <=> 3-Phospho-D-glyceroyl phosphate + ADP_p | plastid | - | AT1G56190 or PGK [AT1G79550] or PGK1 [AT3G12780] | -
R00200_p: pyruvate kinase, putative | ADP_p + Phosphoenolpyruvate_p => ATP_p + Pyruvate_p | plastid | - | PKp3 [AT1G32440] or AT3G04050 or AT3G25960 or AT3G49160 or AT3G52990 or AT3G55650 or AT3G55810 or AT4G26390 or AT5G08570 or PKP-BETA1 [AT5G52920] or AT5G56350 or AT5G63680 | -
R04779_p: ATP:D-fructose-6-phosphate 1-phosphotransferase | ATP_p + beta-D-Fructose 6-phosphate => ADP_p + beta-D-Fructose 1,6-bisphosphate | plastid | - | PFK5 [AT2G22480] or PFK3 [AT4G26270] or PFK1 [AT4G29220] or PFK6 [AT4G32840] or PFK7 [AT5G56630] or PFK4 [AT5G61580] | -
R01070N_p: fructose-bisphosphate aldolase, putative | beta-D-Fructose 1,6-bisphosphate <=> (2R)-2-Hydroxy-3-(phosphonooxy)-propanal_p + Glycerone phosphate_p | plastid | - | PDE345 [AT2G01140] or FBA1 [AT2G21330] or FBA6 [AT2G36460] or FBA8 [AT3G52930] or FBA7 [AT4G26520] or FBA5 [AT4G26530] or FBA2 [AT4G38970] or FBA4 [AT5G03690] | -
R01015_p: triosephosphate isomerase, chloroplast, putative | (2R)-2-Hydroxy-3-(phosphonooxy)-propanal_p <=> Glycerone phosphate_p | plastid | - | TIM [AT2G21170] or TPI [AT3G55440] | -
R02740_p: glucose-6-phosphate isomerase, putative | alpha-D-Glucose 6-phosphate_p <=> beta-D-Fructose 6-phosphate | plastid | - | PGI1 [AT4G24620] or AT5G42740 | -
R01788_p: alpha-D-Glucose 6-phosphate phosphohydrolase | H2O_p + alpha-D-Glucose 6-phosphate_p => Orthophosphate_p + alpha-D-Glucose_p | plastid | - | - | -
R00959_p: phosphoglucomutase, cytoplasmic, putative / glucose phosphomutase, putative | D-Glucose 1-phosphate <=> alpha-D-Glucose 6-phosphate_p | plastid | - | - | -
R02739_p: glucose-6-phosphate isomerase, putative | alpha-D-Glucose 6-phosphate_p <=> beta-D-Glucose 6-phosphate | plastid | - | - | -
R01518_c: 2,3-biphosphoglycerate-independent phosphoglycerate mutase, putative / phosphoglyceromutase, putative | 2-Phospho-D-glycerate_c <=> 3-Phospho-D-glycerate_c | cytosol | - | iPGAM1 [AT1G09780] or iPGAM2 [AT3G08590] or AT3G50520 | -
R01518_p: 2,3-biphosphoglycerate-independent phosphoglycerate mutase, putative / phosphoglyceromutase, putative | 2-Phospho-D-glycerate_p <=> 3-Phospho-D-glycerate_p | plastid | - | iPGAM1 [AT1G09780] or iPGAM2 [AT3G08590] or AT3G50520 | -
R07618_m: enzyme N6-(dihydrolipoyl)lysine:NAD+ oxidoreductase; dihydrolipoyl dehydrogenase | NAD+ <=> Enzyme N6-(lipoyl)lysine + H+_m + NADH | mitochondrion | - | mtLPD1 [AT1G48030] or LPD1 [AT3G16950] or mtLPD2 [AT3G17240] or AT4G16155 | -

Genes: PDH-E1 ALPHA, IAR4, PDH-E1 BETA, E1 ALPHA, AT2G34590, CSR1, AT4G33070, AT5G01320, PDC3, MAB1, PDC2, PKp3, AT3G04050, AT3G25960, AT3G49160, AT3G52990, AT3G55650, AT3G55810, AT4G26390, AT5G08570, PKP-BETA1, AT5G56350, AT5G63680, PCK1, PCK2, ENO1, LOS2, AT4G17260, TIM, TPI, GAPA-2, GAPC2, GAPCP-2, GAPB, GAPCP-1, GAPC1, GAPA, PDE345, FBA1, FBA6, FBA8, FBA7, FBA5, FBA2, FBA4, AT1G56190, PGK, PGK1, iPGAM1, iPGAM2, AT3G50520, HXK3, HXK2, HXK1, HKL3, AT3G17940, AT3G47800, AT5G15140, PGI1, AT5G42740, FBP, HCEF1, PFK5, PFK3, PFK1, PFK6, PFK7, PFK4, mtLPD1, LPD1, mtLPD2, AT4G16155